Pyrimidine synthesis in Streptococcus agalactiae LMG 15091
Subsystem of AGORA2 Streptococcus agalactiae LMG 15091, a genome-scale metabolic model of Streptococcus agalactiae LMG 15091, version 2.01. It holds 22 reactions and 16 genes.

- 2 ATP + L-glutamine + H2O + Bicarbonate -> 2 ADP + Carbamoyl phosphate + L-glutamate + 2 H+ + phosphate in the cytosol. Carbamoyl-Phosphate Synthase (Glutamine-Hydrolysing) (EC 6.3.5.5), encoded by 1154820.3.1961_4.peg or 1154820.3.680_1.peg or 1154820.3.681_4.peg.
- L-aspartate + Carbamoyl phosphate -> N-Carbamoyl-L-aspartate + H+ + phosphate in the cytosol. aspartate carbamoyltransferase (EC 2.1.3.2), encoded by 1154820.3.1962_5.peg.
- (S)-dihydroorotate + H2O <-> N-Carbamoyl-L-aspartate + H+ in the cytosol. Dihydroorotase (EC 3.5.2.3), encoded by 1154820.3.1963_6.peg.
- ATP + L-glutamine + H2O + UTP -> ADP + CTP + L-glutamate + 2 H+ + phosphate in the cytosol. CTP Synthase (Glutamine) (EC 6.3.4.2), encoded by 1154820.3.1092_19.peg.
- (S)-dihydroorotate + Fumarate -> Orotate + Succinate in the cytosol. Fumarate dependent DHORD (EC 1.3.98.1), encoded by 1154820.3.265_9.peg.
- Orotate + 5-Phospho-alpha-D-ribose 1-diphosphate -> Orotidine 5-phosphate + Diphosphate in the cytosol. Orotidine-5-phosphate pyrophosphate phosphoribosyltransferase (EC 2.4.2.10), encoded by 1154820.3.1964_13.peg.
- H+ + Orotidine 5-phosphate -> CO2 + UMP in the cytosol. Orotidine-5-Phosphate Decarboxylase (EC 4.1.1.23), encoded by 1154820.3.1965_14.peg.
- ATP + Uridine -> ADP + H+ + UMP in the cytosol. Uridine Kinase (ATP:Uridine) (EC 2.7.1.213, 2.7.1.48), encoded by SAG0087_RS117360.
- Cytidine + dCTP -> CMP + dCDP + H+ in the cytosol. cytidine kinase (dCTP:Cytidine) (EC 2.7.1.48), encoded by SAG0087_RS117360.
- Cytidine + dUTP -> CMP + dUDP + H+ in the cytosol. cytidine kinase (dUTP:Cytidine) (EC 2.7.1.48), encoded by SAG0087_RS117360.
- Cytidine + dATP -> CMP + dADP + H+ in the cytosol. cytidine kinase (dATP:Cytidine) (EC 2.7.1.48), encoded by SAG0087_RS117360.
- Cytidine + dGTP -> CMP + dGDP + H+ in the cytosol. cytidine kinase (dGTP:Cytidine) (EC 2.7.1.48), encoded by SAG0087_RS117360.
- Cytidine + dTTP -> CMP + dTDP + H+ in the cytosol. cytidine kinase (dTTP:Cytidine) (EC 2.7.1.48), encoded by SAG0087_RS117360.
- GTP + Uridine -> GDP + H+ + UMP in the cytosol. uridine kinase (GTP:Uridine) (EC 2.7.1.48), encoded by SAG0087_RS117360.
- ITP(3-) + Uridine -> H+ + IDP(3-) + UMP in the cytosol. uridine kinase (ITP:Uridine) (EC 2.7.1.48), encoded by SAG0087_RS117360.
- Uridine + UTP -> H+ + UDP + UMP in the cytosol. uridine kinase (UTP:Uridine) (EC 2.7.1.48), encoded by SAG0087_RS117360.
- dCTP + Uridine -> dCDP + H+ + UMP in the cytosol. uridine kinase (dCTP:Uridine) (EC 2.7.1.48), encoded by SAG0087_RS117360.
- dUTP + Uridine -> dUDP + H+ + UMP in the cytosol. uridine kinase (dUTP:Uridine) (EC 2.7.1.48), encoded by SAG0087_RS117360.
- dATP + Uridine -> dADP + H+ + UMP in the cytosol. uridine kinase (dATP:Uridine) (EC 2.7.1.48), encoded by SAG0087_RS117360.
- dGTP + Uridine -> dGDP + H+ + UMP in the cytosol. uridine kinase (dGTP:Uridine) (EC 2.7.1.48), encoded by SAG0087_RS117360.
- dTTP + Uridine -> dTDP + H+ + UMP in the cytosol. uridine kinase (dTTP:Uridine) (EC 2.7.1.48), encoded by SAG0087_RS117360.
- alpha-D-Ribose 5-phosphate + uracil <-> H2O + Pseudouridine 5-phosphate in the cytosol. yUMP synthetase (EC 4.2.1.70), encoded by (SAG0087_RS115910 and SAG0087_RS111935) or (SAG0087_RS117935 and SAG0087_RS114525 and unknown genes and (SAG0087_RS116175 or SAG0087_RS117480) and unknown gene).